2014_05_13_dde_model (marichards/methanococcus): Valine, leucine and isoleucine degradation
Organism: an organism or community that the file does not name
3 reactions and 1 gene.
The model file names no subsystems; reactions are grouped by the subsystem or pathway that their identifiers have in BiGG, VMH, KEGG or MetaCyc, so a group may be only a fragment of its pathway.

1. L-Leucine:2-oxoglutarate aminotransferase (rxn00806_c0), EC 2.6.1.42, 2.6.1.6, 2.6.1.67
   2-Oxoglutarate + L-Leucine <=> L-Glutamate + 4MOP  (cytosol)
   Genes: mmp0132

2. L-Isoleucine:2-oxoglutarate aminotransferase (rxn01575_c0), EC 2.6.1.42
   2-Oxoglutarate + L-Isoleucine <=> L-Glutamate + 3MOP  (cytosol)
   Genes: mmp0132

3. L-Valine:2-oxoglutarate aminotransferase (rxn00903_c0), EC 2.6.1.42, 2.6.1.6
   2-Oxoglutarate + L-Valine <=> 3-Methyl-2-oxobutanoate + L-Glutamate  (cytosol)
   Genes: mmp0132